# Cardiolipin Biosynthesis CL(22:6(4Z,7Z,10Z,13Z,16Z,19Z)/18:0/14:0/22:6(4Z,7Z,10Z,13Z,16Z,19Z)) (SMP0319584)

Organism: Mus musculus
Category: Metabolite Pathway / Metabolic

## Summary
Cardiolipin (CL) is an important component of the inner mitochondrial membrane where it constitutes about 20% of the total lipid composition. It is essential for the optimal function of numerous enzymes that are involved in mitochondrial energy metabolism (Wikipedia). Cardiolipin biosynthesis occurs mainly in the mitochondria, but there also exists an alternative synthesis route for CDP-diacylglycerol that takes place in the endoplasmic reticulum. This second route may supplement this pathway. All membrane-localized enzymes are coloured dark green in the image. First, dihydroxyacetone phosphate (or glycerone phosphate) from glycolysis is used by the cytosolic enzyme glycerol-3-phosphate dehydrogenase [NAD(+)] to synthesize sn-glycerol 3-phosphate. Second, the mitochondrial outer membrane enzyme glycerol-3-phosphate acyltransferase esterifies an acyl-group to the sn-1 position of sn-glycerol 3-phosphate to form 1-acyl-sn-glycerol 3-phosphate (lysophosphatidic acid or LPA). Third, the enzyme 1-acyl-sn-glycerol-3-phosphate acyltransferase converts LPA into phosphatidic acid (PA or 1,2-diacyl-sn-glycerol 3-phosphate) by esterifying an acyl-group to the sn-2 position of the glycerol backbone. PA is then transferred to the inner mitochondrial membrane to continue cardiolipin synthesis. Fourth, magnesium-dependent phosphatidate cytidylyltransferase catalyzes the conversion of PA into CDP-diacylglycerol. Fifth, CDP-diacylglycerol--glycerol-3-phosphate 3-phosphatidyltransferase synthesizes phosphatidylglycerophosphate (PGP). Sixth, phosphatidylglycerophosphatase and protein-tyrosine phosphatase dephosphorylates PGP to form phosphatidylglycerol (PG). Last, cardiolipin synthase catalyzes the synthesis of cardiolipin by transferring a phosphatidyl group from a second CDP-diacylglycerol to PG. It requires a divalent metal cation cofactor.

## References
PMID 3027100, PMID 3755721, PMID 3015943, PMID 1721057, PMID 16682971, PMID 16141072